Fatty acid oxidation in Homo sapiens (part 1 of 3)
Subsystem of blankName (QuantitativeBiology/ai-hackathon-humangem), a genome-scale metabolic model of Homo sapiens. It holds 441 reactions and 70 genes.

- ocosatetraenoylcarnitine [cytosol] ⇌ ocosatetraenoylcarnitine [mitochondria]. Transport into the Mitochondria (Carnitine), encoded by SLC25A20. MetaNetX MNXR95487.
- H2O + NAD+ + 2(S)-pristanal → 2 H+ + NADH + (2S)-pristanic acid in the cytosol. Aldehyde Dehydrogenase (Pristanal, NAD), encoded by ALDH3A2. PMID 11591435, 8528251. Rhea 44016; MetaNetX MNXR95747.
- ATP + CoA + (2S)-pristanic acid → AMP + PPi + Pristanoyl Coenzyme A in the cytosol. Fatty-Acid- Coenzyme A Ligase (EC 6.2.1.3), encoded by SLC27A2. PMID 11591435. MetaNetX MNXR99180.
- eicosanoylcarnitine [cytosol] ⇌ eicosanoylcarnitine [mitochondria]. Transport into the Mitochondria (Carnitine), encoded by SLC25A20. MetaNetX MNXR95916.
- L-palmitoylcarnitine [cytosol] ⇌ L-palmitoylcarnitine [mitochondria]. C160 Transport into the Mitochondria, encoded by SLC25A20. PMID 14598172. MetaNetX MNXR96385.
- palmitoleoyl-carnitine [cytosol] ⇌ palmitoleoyl-carnitine [mitochondria]. C161 Transport into the Mitochondria (EC 2.3.1.21), encoded by SLC25A20. MetaNetX MNXR96390.
- stearoylcarnitine [cytosol] ⇌ stearoylcarnitine [mitochondria]. C180 Transport into the Mitochondria, encoded by SLC25A20. PMID 14598172. MetaNetX MNXR96394.
- arachidonyl-carnitine [cytosol] ⇌ arachidonyl-carnitine [mitochondria]. Arachidonic Acid Transport into the Mitochondria, encoded by SLC25A20. PMID 14598172. MetaNetX MNXR96401.
- docosahexaenoylcarnitine [cytosol] ⇌ docosahexaenoylcarnitine [mitochondria]. C226 Transport into the Mitochondria, no gene assigned. PMID 14598172. MetaNetX MNXR96404.
- (7Z,10Z,13Z,16Z,19Z)-docosapentaenoylcarnitine [cytosol] ⇌ (7Z,10Z,13Z,16Z,19Z)-docosapentaenoylcarnitine [mitochondria]. Transport into the Mitochondria (Carnitine), encoded by SLC25A20. MetaNetX MNXR96772.
- (4Z,7Z,10Z,13Z,16Z)-docosapentaenoylcarnitine [cytosol] ⇌ (4Z,7Z,10Z,13Z,16Z)-docosapentaenoylcarnitine [mitochondria]. Transport into the Mitochondria (Carnitine) (EC 3.5.4.12), encoded by SLC25A20. MetaNetX MNXR97197.
- eicosatrienoylcarnitine [cytosol] ⇌ eicosatrienoylcarnitine [mitochondria]. Transport into the Mitochondria (Carnitine), encoded by SLC25A20. MetaNetX MNXR97503.
- 2,6-dimethylheptanoyl-carnitine [cytosol] ⇌ 2,6-dimethylheptanoyl-carnitine [mitochondria]. Transport of 2, 6 Dimethylheptanoyl Carnitine, Mitochondrial (EC 2.5.1.1), no gene assigned. MetaNetX MNXR97522.
- 4,8-dimethylnonanoylcarnitine [cytosol] ⇌ 4,8-dimethylnonanoylcarnitine [mitochondria]. 4, 8 Dimethylnonanoyl Carnitine Transport, Mitochondrial (EC 2.3.1.21), no gene assigned. PMID 9299016, 9819701. MetaNetX MNXR96433.
- (8Z,11Z,14Z,17Z)-eicosatetraenoylcarnitine [cytosol] ⇌ (8Z,11Z,14Z,17Z)-eicosatetraenoylcarnitine [mitochondria]. Transport of 8Z,11Z,14Z,17Z-Eicosatetraenoylcarnitine, Mitochondrial, encoded by SLC25A20. MetaNetX MNXR97911.
- H2O + Cis-Tetradec-7-Enoyl-[Acyl-Carrier Protein] (N-C14:1) ⇌ (9E)-tetradecenoic acid + [ACP] + H+ in the cytosol. Fatty-Acyl-Acp Hydrolase (EC 3.1.2.14), encoded by OLAH. PMID 9159116. MetaNetX MNXR99093.
- H2O + Cis-Hexadec-9-Enoyl-[Acyl-Carrier Protein] (N-C16:1) ⇌ [ACP] + H+ + palmitolate in the cytosol. Fatty-Acyl-Acp Hydrolase (EC 3.1.2.14), encoded by OLAH. PMID 9159116. MetaNetX MNXR99103.
- H2O + Octadecanoyl-ACP (N-C18:0ACP) ⇌ [ACP] + H+ + stearate in the cytosol. Fatty-Acyl-Acp Hydrolase (EC 3.1.2.14), encoded by OLAH. PMID 9159116. MetaNetX MNXR99106.
- H2O + Cis-Octadec-11-Enoyl-[Acyl-Carrier Protein] (N-C18:1) ⇌ [ACP] + H+ + oleate in the cytosol. Fatty-Acyl-Acp Hydrolase (EC 3.1.2.14), encoded by OLAH. PMID 9159116. MetaNetX MNXR99113.
- H2O + Linoleic Acid ACP (All Cis) ⇌ [ACP] + H+ + linoleate in the cytosol. Fatty-Acyl-Acp Hydrolase (EC 3.1.2.14), no gene assigned. PMID 9159116. MetaNetX MNXR99116.
- H2O + Linoelaidic Acid ACP (All Trans) ⇌ (6Z,9Z)-octadecadienoic acid + [ACP] + H+ in the cytosol. Fatty-Acyl-Acp Hydrolase (EC 3.1.2.14), no gene assigned. PMID 9159116. MetaNetX MNXR99117.
- H2O + Octadecynoyl-ACP (N-C18:2ACP) ⇌ [ACP] + H+ + Octadecadienoate (N-C18:2) in the cytosol. Fatty-Acyl-Acp Hydrolase (EC 3.1.2.14), encoded by OLAH. PMID 9159116. MetaNetX MNXR99118.
- ATP + CoA + palmitolate → AMP + PPi + (2E)-hexadecenoyl-CoA in the cytosol. Long-Chain-Fatty-Acid---Coa Ligase (EC 6.2.1.3), encoded by ACSL4 or ACSL3 or ACSBG2 or SLC27A2 or ACSL1 or ACSL6 or ACSL5. PMID 8584017. MetaNetX MNXR105452.
- L-carnitine + (2E)-hexadecenoyl-CoA ⇌ CoA + hexadecenoylcarnitine(9) in the cytosol. Carnitine O-Palmitoyltransferase (EC 2.3.1.21), encoded by CPT1A or CPT1C or CPT1B. MetaNetX MNXR96388.
- hexadecenoylcarnitine(9) [cytosol] ⇌ hexadecenoylcarnitine(9) [mitochondria]. C161 Transport into the Mitochondria (EC 2.3.1.21), encoded by SLC25A20. MetaNetX MNXR96389.
- CoA + hexadecenoylcarnitine(9) ⇌ (2E)-hexadecenoyl-CoA + L-carnitine in the mitochondria. C161 Transport into the Mitochondria (EC 2.3.1.21), encoded by CPT2. MetaNetX MNXR96388.
- (2E)-hexadecenoyl-CoA + 4 CoA + 3 FAD + 4 H2O + 4 NAD+ → 4 acetyl-CoA + 3 FADH2 + 4 H+ + 4 NADH + octanoyl-CoA in the mitochondria. Beta Oxidation Fatty Acid (EC 4.2.1.74), encoded by ACADM or ACADS. MetaNetX MNXR99301.
- CoA + 3-Oxo-Cis-8-Tetradecenoyl Coenzyme A ⇌ acetyl-CoA + Cis-6-Dodecenoyl Coenzyme A in the mitochondria. Acetyl Coenzyme A C-Acyltransferase (EC 2.3.1.16), encoded by HADHA or HADHB or ACAA2. PMID 10407780, 7775433.
- O2 + Cis-6-Dodecenoyl Coenzyme A → H2O2 + trans,cis-lauro-2,6-dienoyl-CoA in the mitochondria. Acyl Coenzyme A Oxidase (EC 1.3.3.6), encoded by ACOX1. PMID 11356164, 7775433.
- NADP+ + octanoyl-CoA ⇌ (2E)-octenoyl-CoA + H+ + NADPH in the mitochondria. Trans-Oct-2-Enoyl Coenzyme A Reductase (EC 1.3.1.38), encoded by MECR. PMID 12654921. Rhea 44955, 44952.
- NADP+ + palmitoyl-CoA ⇌ (2E)-hexadecenoyl-CoA + H+ + NADPH in the mitochondria. Trans-Hexadec-2-Enoyl Coenzyme A Reductase (EC 1.3.1.38), encoded by MECR. PMID 12654921. MetaNetX MNXR95375.
- CoA + octadecenoylcarnitine(5) ⇌ L-carnitine + oleoyl-CoA in the mitochondria. Transport of Octadecenoyl Coenzyme A into Mitochondrial Matrix (EC 2.3.1.21), encoded by CPT2. PMID 1528846, 1988962. MetaNetX MNXR96396.
- (9E)-octadecenoylcarnitine + CoA ⇌ (2E)-octadecenoyl-CoA + L-carnitine in the mitochondria. Carnitine Transferase (EC 2.6.1.1), encoded by CPT2. MetaNetX MNXR97913.
- (2E)-octadecenoyl-CoA + 5 CoA + 4 FAD + 5 H2O + 5 NAD+ → 5 acetyl-CoA + 4 FADH2 + 5 H+ + 5 NADH + octanoyl-CoA in the mitochondria. Beta Oxidation Fatty Acid (EC 4.2.1.74), encoded by ACADM or ACADS. MetaNetX MNXR99315.
- CoA + hexacosanoylcarnitine ⇌ L-carnitine + hexacosanoyl-CoA in the mitochondria. Carnitine Transferase, encoded by CPT2. MetaNetX MNXR100616.
- CoA + tetracosanoylcarnitine ⇌ L-carnitine + tetracosanoyl-CoA in the mitochondria. Transport into the Mitochondria (Carnitine), encoded by CPT2. MetaNetX MNXR101063.
- CoA + Alpha-Linolenyl Carnitine ⇌ L-carnitine + linolenoyl-CoA in the mitochondria. Carnitine Transferase, encoded by CPT2. MetaNetX MNXR101108.
- CoA + (15Z)-tetracosenoylcarnitine ⇌ L-carnitine + (15Z)-tetracosenoyl-CoA in the mitochondria. Carnitine Transferase (EC 2.1.1.28), encoded by CPT2. MetaNetX MNXR102022.
- CoA + (9Z,12Z,15Z,18Z,21Z)-tetracosapentaenoylcarnitine ⇌ L-carnitine + (9Z,12Z,15Z,18Z,21Z)-tetracosapentaenoyl-CoA in the mitochondria. Carnitine Transferase, encoded by CPT2. MetaNetX MNXR104785.
- CoA + (6Z,9Z,12Z,15Z,18Z)-tetracosapentaenoylcarnitine ⇌ L-carnitine + (6Z,9Z,12Z,15Z,18Z)-tetracosapentaenoyl-CoA in the mitochondria. Carnitine Transferase, encoded by CPT2. MetaNetX MNXR104789.
- CoA + (9Z,12Z,15Z,18Z)-tetracosatetraenoylcarnitine ⇌ L-carnitine + (9Z,12Z,15Z,18Z)-tetracosatetraenoyl-CoA in the mitochondria. Carnitine Transferase (EC 3.6.1.15), encoded by CPT2. MetaNetX MNXR104793.
- L-carnitine [mitochondria] + propanoyl-CoA [cytosol] ⇌ L-carnitine [cytosol] + propanoyl-CoA [mitochondria]. Active Transport, no gene assigned. PMID 12133002, 4475632, 5810070. MetaNetX MNXR105469.
- L-carnitine + oleoyl-CoA ⇌ CoA + octadecenoylcarnitine(5) in the cytosol. Transport of Octadecenoyl Coenzyme A into Mitochondrial Matrix (EC 2.3.1.21), encoded by CPT1A or CPT1C or CPT1B. PMID 1988962. MetaNetX MNXR96396.
- octadecenoylcarnitine(5) [cytosol] ⇌ octadecenoylcarnitine(5) [mitochondria]. C181 Transport into the Mitochondria (EC 2.3.1.21), encoded by SLC25A20. PMID 14598172. MetaNetX MNXR96397.
- (2E)-octadecenoyl-CoA + L-carnitine ⇌ (9E)-octadecenoylcarnitine + CoA in the cytosol. Carnitine O-Palmitoyltransferase (EC 2.3.1.21), encoded by CPT1A or CPT1C or CPT1B. MetaNetX MNXR97913.
- (9E)-octadecenoylcarnitine [cytosol] ⇌ (9E)-octadecenoylcarnitine [mitochondria]. Transport of (9E)-Octadecenoylcarnitine, Mitochondrial (EC 2.3.1.21), encoded by SLC25A20. MetaNetX MNXR97914.
- L-carnitine + linolenoyl-CoA ⇌ CoA + Alpha-Linolenyl Carnitine in the cytosol. Carnitine O-Palmitoyltransferase (EC 2.3.1.21), encoded by CPT1A or CPT1C or CPT1B. MetaNetX MNXR101108.
- Alpha-Linolenyl Carnitine [cytosol] ⇌ Alpha-Linolenyl Carnitine [mitochondria]. Transport into the Mitochondria (Carnitine), encoded by SLC25A20. MetaNetX MNXR101109.
- decanoyl-CoA + L-carnitine ⇌ CoA + Decanoyl Carnitine in the cytosol. Production of Decanoylcarnitine, encoded by CPT1A or CPT1C or CPT1B. PMID 18767270, 18075239.
- L-carnitine + Decenoyl Coenzyme A ⇌ CoA + Decenoyl Carnitine in the cytosol. Production of Decenoylcarnitine, encoded by CPT1A or CPT1C or CPT1B. PMID 7551818.
- L-carnitine + Decadienoyl Coenzyme A ⇌ CoA + Decadienoyl Carnitine in the cytosol. Production of Decadienoylcarnitine, encoded by CPT1A or CPT1C or CPT1B. PMID 19578400.
- L-carnitine + Sebacoyl Coenzyme A ⇌ CoA + Sebacoyl Carnitine in the cytosol. Production of Sebacoylcarnitine, encoded by CPT1A or CPT1C or CPT1B. PMID 20173117. MetaNetX MNXR96375.
- Sebacoyl Carnitine [peroxisome] ⇌ Sebacoyl Carnitine [cytosol]. Transport of Sebacoyl Carnitine into Cytosol, encoded by SLC25A20. PMID 18264800, 11001805, 10486279, 11257506. MetaNetX MNXR96374.
- L-carnitine + (S)-hydroxydecanoyl-CoA ⇌ CoA + 3-Hydroxydecanoylcarnitine in the cytosol. Production of 3-Ohdecanoylcarnitinec, encoded by CPT1A or CPT1C or CPT1B. PMID 10657396, 15794660. MetaNetX MNXR96376.
- L-carnitine + (2E)-dodecenoyl-CoA ⇌ CoA + Dodecenoyl Carnitine in the cytosol. Production of Dodecenoylcarnitine, encoded by CPT1A or CPT1C or CPT1B. PMID 18678604.
- L-carnitine + (S)-3-hydroxydodecanoyl-CoA ⇌ CoA + 3-Hydroxydodecanoylcarnitine in the cytosol. Production of 3-Ohdodecanoylcarnitinec, encoded by CPT1A or CPT1C or CPT1B. PMID 10657396, 15794660. MetaNetX MNXR96379.
- L-carnitine + Tetradecenoyl Coenzyme A ⇌ CoA + Tetradecenoyl Carnitine in the cytosol. Production of Tetradecenoylcarnitine, encoded by CPT1A or CPT1C or CPT1B. PMID 19327992, 18670371, 15466478, 11433098.
- L-carnitine + 3-Hydroxy Tetradecenoyl-7 Coenzyme A ⇌ CoA + 3-Hydroxy Tetradecenoyl-7-Carnitine in the cytosol. Production of 3-Hydroxytetradecenoyl Carnitine, encoded by CPT1A or CPT1C or CPT1B. PMID 21281499.
- L-carnitine + Tetradecadienoyl Coenzyme A ⇌ CoA + Tetradecadienoyl Carnitine in the cytosol. Production of Tetradecadienoylcarnitine, encoded by CPT1A or CPT1C or CPT1B. PMID 11433098.
- L-carnitine + 3-Hydroxy Trans5,8Tetradecadienoyl Coenzyme A ⇌ CoA + 3-Hydroxy Trans5,8Tetradecadienoyl Carnitine in the cytosol. Production of 3-Hydroxytetradeca Dienoyl Carnitine, encoded by CPT1A or CPT1C or CPT1B. PMID 21281499.
- L-carnitine + (S)-3-hydroxytetradecanoyl-CoA ⇌ CoA + 3-Hydroxy-Tetradecanoyl Carnitine in the cytosol. Production of 3-Hydroxytetradecanoylcarnitine, encoded by CPT1A or CPT1C or CPT1B. PMID 15896654. MetaNetX MNXR96382.
- L-carnitine + 3-Hydroxyhexadecenoyl Coenzyme A ⇌ CoA + 3-Hydroxyhexadecenoylcarnitine in the cytosol. Production of 3-Hydroxyhexadecenoylcarnitine, encoded by CPT1A or CPT1C or CPT1B. PMID 15794660.
- L-carnitine + 3-Hydroxy Trans7,10-Hexadecadienoyl Coenzyme A ⇌ CoA + 3-Hydroxy Trans7,10-Hexadecadienoyl Carnitine in the cytosol. Production of 3-Hydroxy Hexadecadienoyl Carnitine, encoded by CPT1A or CPT1C or CPT1B. PMID 21281499.
- L-carnitine + Hexadecanedioyl Coenzyme A ⇌ CoA + Hexadecanedioic Acid Mono-L-Carnitine Ester in the cytosol. Production of Hexadecanedioylcarnitine, encoded by CPT1A or CPT1C or CPT1B. PMID 20173117. Journal of lipid research vol 15(1974)
- L-carnitine + 3-Hydroxyhexadecanoyl Coenzyme A ⇌ CoA + 3-Hydroxyhexadecanoylcarnitine in the cytosol. Production of 3-Hydroxyhexadecanoylcarnitinec, encoded by CPT1A or CPT1C or CPT1B. PMID 15794660. MetaNetX MNXR96392.
- L-carnitine + 3-Hydroxyoctadecenoyl Coenzyme A ⇌ CoA + 3-Hydroxy-Octadecenoyl Carnitine in the cytosol. Production of 3-Hydroxyoctadecenoylcarnitinec, encoded by CPT1A or CPT1C or CPT1B. PMID 15794660.
- L-carnitine + 3-Hydroxyoctadecadienoyl Coenzyme A ⇌ CoA + 3-Hydroxyoctadecadienoylcarnitine in the cytosol. Production of 3-Hydroxyoctadecadienoylcarnitine, encoded by CPT1A or CPT1C or CPT1B. PMID 15794660.
- L-carnitine + (S)-3-Hydroxyoctadecanoyl Coenzyme A ⇌ CoA + 3-Hydroxyoctadecanoyl Carnitine in the cytosol. Production of 3-Hydroxyoctadecanoylcarnitine, encoded by CPT1A or CPT1C or CPT1B. PMID 7977144.
- L-carnitine + (R)-3-hydroxybutanoyl-CoA ⇌ CoA + 3-Hydroxy Butyryl Carnitine in the cytosol. Production of 3-Hydroxybytyryl Carnitinec, encoded by CPT1A or CPT1C or CPT1B. PMID 17442642. MetaNetX MNXR96417.
- L-carnitine + isovaleryl-CoA ⇌ CoA + Isovaleryl Carnitine in the cytosol. Production of Isovalerylcarnitine, encoded by CPT1A or CPT1C or CPT1B. PMID 20807522, 20591710. MetaNetX MNXR96421.
- L-carnitine + tiglyl-CoA ⇌ CoA + Tiglyl Carnitine in the cytosol. Production of Tiglylcarnitine, encoded by CPT1A or CPT1C or CPT1B. PMID 8930414, 14518824. MetaNetX MNXR96422.
- hexanoyl-CoA + L-carnitine ⇌ CoA + Hexanoyl Carnitine in the cytosol. Production of Hexanoylcarnitine, encoded by CPT1A or CPT1C or CPT1B. PMID 8214594, 8496747, 8491807.
- L-carnitine + Adipoyl Coenzyme A ⇌ CoA + Adipoyl Carnitine in the cytosol. Production of Adipoylcarnitine, encoded by CPT1A or CPT1C or CPT1B. MetaNetX MNXR95475.
- Adipoyl Carnitine [peroxisome] ⇌ Adipoyl Carnitine [cytosol]. Transport of Adipoyl Carnitine into Cytosol, encoded by SLC25A20. PMID 18264800, 11001805, 10486279, 11257506. MetaNetX MNXR96424.
- L-carnitine + Octenoyl Coenzyme A ⇌ CoA + Octenoyl Carnitine in the cytosol. Production of Ocetenoylcarnitine, encoded by CPT1A or CPT1C or CPT1B. PMID 16046200.
- L-carnitine + Suberyl Coenzyme A ⇌ CoA + Suberyl Carnitine in the cytosol. Production of Suberylcarnitine, encoded by CPT1A or CPT1C or CPT1B. MetaNetX MNXR96430.
- Suberyl Carnitine [peroxisome] ⇌ Suberyl Carnitine [cytosol]. Transport of Suberyl Carnitine into Cytosol, encoded by SLC25A20. PMID 18264800, 11001805, 10486279, 11257506. MetaNetX MNXR96431.
- L-carnitine + Dodecanedioyl Coenzyme A ⇌ CoA + Dodecanedioyl Carnitine in the cytosol. Formation of Dodecanedioyl Carnitine, encoded by CPT1A or CPT1C or CPT1B. PMID 16146704.
- Dodecanedioyl Carnitine [peroxisome] ⇌ Dodecanedioyl Carnitine [cytosol]. Transport of Dodecanedioyl Carnitine into Cytosol, encoded by SLC25A20. PMID 18264800, 11001805, 10486279, 11257506.
- L-carnitine + succinyl-CoA ⇌ CoA + Succinyl Carnitine in the cytosol. Succ->C4Dcc, encoded by CPT1A or CPT1C or CPT1B. PMID 15060085.
- Succinyl Carnitine [peroxisome] ⇌ Succinyl Carnitine [cytosol]. Transport of Succinyl Carnitine into Cytosol, encoded by SLC25A20. PMID 18264800, 11001805, 10486279, 11257506. MetaNetX MNXR96416.
- H+ + L-carnitine + glutaryl-CoA ⇌ CoA + Glutaryl Carnitine in the cytosol. Production of Glutaryl Carnitine, encoded by CPT1A or CPT1C or CPT1B. PMID 16602100. http://www.perkinelmergenetics.com/GlutaricAcidemiaTypeI.html
- L-carnitine + 3-Hydroxyisovaleryl Coenzyme A ⇌ CoA + 3-Hydroxy-Isovaleryl Carnitine in the cytosol. (3-Hydroxyisovalerylcoa->3-Hydroxyisovalerylcarnitine), encoded by CPT1A or CPT1C or CPT1B. PMID 8582058. http://www.perkinelmergenetics.com/3Hydroxy3MethylglutarylCoALyaseDeficiency.html
- L-carnitine + 11-Octadecenoyl Coenzyme A ⇌ CoA + 11-Octadecenoyl Carnitine in the cytosol. Transport of 11-Octadecenoyl Carnitine into the Mitochondrial Matrix, encoded by CPT1A or CPT1C or CPT1B. PMID 10856709, 9063439, 11257506. MetaNetX MNXR102139.
- 11-Octadecenoyl Carnitine [cytosol] ⇌ 11-Octadecenoyl Carnitine [mitochondria]. Transport of 11-Octadecenoyl Carnitine into the Mitochondrial Matrix, encoded by SLC25A20. PMID 10856709, 9063439, 11257506. MetaNetX MNXR102140.
- CoA + 11-Octadecenoyl Carnitine ⇌ L-carnitine + 11-Octadecenoyl Coenzyme A in the mitochondria. Transport of 11-Octadecenoyl Carnitine into the Mitochondrial Matrix, encoded by CPT2. PMID 10856709, 9063439, 11257506. MetaNetX MNXR102139.
- CoA + Octadecenoyl Carnitine (Hypothetical, Position Of Double Bond Unknown) ⇌ L-carnitine + Octadecenoyl Coenzyme A in the mitochondria. Transport of Octadecenoyl Coenzyme A into Mitochondrial Matrix, encoded by CPT2. PMID 10856709, 9063439, 11257506.
- FAD + H2O + Octadecenoyl Coenzyme A → FADH2 + 3-Hydroxyoctadecenoyl Coenzyme A in the mitochondria. Fatty Acid Beta Oxidation (C18:1->C18:1Oh), Mitochondrial, encoded by ACADVL and HADHA. PMID 9510849.
- 3-Hydroxyoctadecenoyl Coenzyme A [mitochondria] ⇌ 3-Hydroxyoctadecenoyl Coenzyme A [cytosol]. Transport of 3-Hydroxyoctadecenoylcoa from Mitochondria into the Cytosol, encoded by DBI. PMID 20511713, 11859412, 16908521, 8001684.
- 5 CoA + 4 FAD + 5 H2O + 5 NAD+ + 11-Octadecenoyl Coenzyme A → 5 acetyl-CoA + 4 FADH2 + 5 H+ + 5 NADH + octanoyl-CoA in the mitochondria. Beta Oxidation Fatty Acid (EC 4.2.1.74), encoded by ACADM or ACADS. MetaNetX MNXR99316.
- CoA + FAD + H2O + NAD+ + 11-Octadecenoyl Coenzyme A → acetyl-CoA + FADH2 + H+ + NADH + palmitoleoyl-CoA in the mitochondria. Fatty Acid Beta Oxidation (C18:1->C16:1), Mitochondrial, encoded by ACADVL and HADHA and HADHB. PMID 20195903, 20490924, 17143551.
- 4 CoA + 3 FAD + 4 H2O + 4 NAD+ + palmitoleoyl-CoA → 4 acetyl-CoA + 3 FADH2 + 4 H+ + 4 NADH + octanoyl-CoA in the mitochondria. Beta Oxidation Fatty Acid (EC 4.2.1.74), encoded by ACADM or ACADS. MetaNetX MNXR99302.
- CoA + FAD + H2O + NAD+ + palmitoleoyl-CoA → acetyl-CoA + FADH2 + H+ + NADH + 7-Tetradecenoyl Coenzyme A in the mitochondria. Fatty Acid Beta Oxidation (C16:1->C14:1), Mitochondrial, encoded by ACADVL and HADHA and HADHB. PMID 20195903, 20490924, 17143551.
- CoA + FAD + H2O + NAD+ + 7-Tetradecenoyl Coenzyme A → acetyl-CoA + FADH2 + H+ + NADH + 5-Dodecenoyl Coenzyme A in the mitochondria. Fatty Acid Beta Oxidation (C14:1->C12:1), Mitochondrial, encoded by ACADVL and HADHA and HADHB. PMID 20195903, 20490924, 17143551.
- CoA + FAD + H2O + NAD+ + 5-Dodecenoyl Coenzyme A → acetyl-CoA + FADH2 + H+ + NADH + trans-3-decenoyl-CoA in the mitochondria. Fatty Acid Beta Oxidation (C12:1->C10:1), Mitochondrial, encoded by ACADM and ECHS1 and HADH and ACAA2. PMID 20195903, 20490924, 17143551.
- FAD + H2O + 7-Tetradecenoyl Coenzyme A → FADH2 + 3-Hydroxy Tetradecenoyl-7 Coenzyme A in the mitochondria. Fatty Acid Beta Oxidation (C14:1->C14:1Oh), Mitochondrial, encoded by ACADVL and HADHA. PMID 21281499.
- 3-Hydroxy Tetradecenoyl-7 Coenzyme A [mitochondria] ⇌ 3-Hydroxy Tetradecenoyl-7 Coenzyme A [cytosol]. Transport of 3-Hydroxytetradecenoyl Coenzyme A from Mitochondria into Cytosol, encoded by DBI. PMID 20511713, 11859412, 16908521, 8001684.
- FAD + H2O + palmitoleoyl-CoA → FADH2 + 3-Hydroxyhexadecenoyl Coenzyme A in the mitochondria. Production of 3-Hydroxyhexadecenoylcoa, encoded by ACADVL and HADHA. PMID 9510849, 10657369.
- 3-Hydroxyhexadecenoyl Coenzyme A [mitochondria] ⇌ 3-Hydroxyhexadecenoyl Coenzyme A [cytosol]. Transport of 3-Hydroxyhexadecenoylcoa from Mitochondria into the Cytosol, encoded by DBI. PMID 20511713, 11859412, 16908521, 8001684.
- L-carnitine + Octadecenoyl Coenzyme A ⇌ CoA + Octadecenoyl Carnitine (Hypothetical, Position Of Double Bond Unknown) in the cytosol. Transport of Octadecenoyl Coenzyme A into Mitochondrial Matrix, encoded by CPT1A or CPT1C or CPT1B. PMID 10856709, 9063439, 11257506.
- Octadecenoyl Carnitine (Hypothetical, Position Of Double Bond Unknown) [cytosol] ⇌ Octadecenoyl Carnitine (Hypothetical, Position Of Double Bond Unknown) [mitochondria]. Transport of Octadecenoyl Coenzyme A into Mitochondrial Matrix, encoded by SLC25A20. PMID 10856709, 9063439, 11257506.
- CoA + FAD + H2O + linolenoyl-CoA + NAD+ → acetyl-CoA + FADH2 + H+ + NADH + 7,10,13-Hexadecatrienoyl Coenzyme A in the mitochondria. Fatty Acid Beta Oxidation (C18:3->C16:3), Mitochondrial, encoded by ACADVL and HADHA and HADHB. PMID 20195903, 20490924, 17143551.
- CoA + FAD + H2O + NAD+ + 7,10,13-Hexadecatrienoyl Coenzyme A → acetyl-CoA + FADH2 + H+ + NADH + 5,8,11-Tetradecatrienoyl Coenzyme A in the mitochondria. Fatty Acid Beta Oxidation (C16:3->C14:3), Mitochondrial, encoded by ACADVL and HADHA and HADHB. PMID 20195903, 20490924, 17143551.
- CoA + FAD + H2O + NAD+ + 5,8,11-Tetradecatrienoyl Coenzyme A → acetyl-CoA + FADH2 + H+ + NADH + 3,6,9-Dodecatrienoyl Coenzyme A in the mitochondria. Fatty Acid Beta Oxidation (C14:3->C12:3), Mitochondrial, encoded by ACADVL and HADHA and HADHB. PMID 20195903, 20490924, 17143551.
- 3,6,9-Dodecatrienoyl Coenzyme A → 2,6,9-Dodecatrienoyl Coenzyme A in the mitochondria. Isomerization (C12:3), Mitochondrial, encoded by ECI1. PMID 15351645.
- CoA + H2O + NAD+ + 2,6,9-Dodecatrienoyl Coenzyme A → acetyl-CoA + H+ + NADH + 4,7-Decadienoyl Coenzyme A in the mitochondria. Fatty Acid Beta Oxidation (C12:3->C10:2), Mitochondrial, encoded by ECHS1 and HADH and ACAA2. PMID 20195903, 20490924, 17143551.
- FAD + 4,7-Decadienoyl Coenzyme A → FADH2 + 2,4,7-Decatrienoyl Coenzyme A in the mitochondria. Fatty Acid Beta Oxidation (C10:2->C10:3), Mitochondrial, encoded by ACADM. PMID 15337167.
- H+ + NADPH + 2,4,7-Decatrienoyl Coenzyme A → NADP+ + 3,7-Decadienoyl Coenzyme A in the mitochondria. Fatty Acid Beta Oxidation (C10:3->C10:2), Mitochondrial, encoded by DECR1. PMID 7818482.
- 3,7-Decadienoyl Coenzyme A → 2,7-Decadienoyl Coenzyme A in the mitochondria. Isomerization (C10:2), Mitochondrial, encoded by ECI1. PMID 15351645.
- CoA + H2O + NAD+ + 2,7-Decadienoyl Coenzyme A → acetyl-CoA + H+ + NADH + 5-Octenoyl Coenzyme A in the mitochondria. Fatty Acid Beta Oxidation (C10:2->C8:1), Mitochondrial, encoded by ECHS1 and HADH and ACAA2. PMID 20195903, 20490924, 17143551.
- CoA + FAD + H2O + NAD+ + 5-Octenoyl Coenzyme A → acetyl-CoA + FADH2 + H+ + NADH + 3-Hexenoyl Coenzyme A in the mitochondria. Fatty Acid Beta Oxidation (C8:1->C6:1), Mitochondrial, encoded by ACADM and ECHS1 and HADH and ACAA2. PMID 20195903, 20490924, 17143551.
- 3-Hexenoyl Coenzyme A → (2E)-hexenoyl-CoA in the mitochondria. Isomerization (C6:1), Mitochondrial, encoded by ECI1. PMID 15351645.
- (2E)-hexenoyl-CoA + H+ + NADPH ⇌ hexanoyl-CoA + NADP+ in the mitochondria. Trans-Hex-2-Enoyl Coenzyme A Reductase (EC 1.3.1.38), encoded by MECR. PMID 12654921. Rhea 44959, 44956; MetaNetX MNXR95370.
- H2O + hexanoyl-CoA → CoA + H+ + hexanoic acid in the mitochondria. Hexanoyl-CoA hydrolase, Mitochondrial, encoded by ACOT9.
- H2O + 7,10,13-Hexadecatrienoyl Coenzyme A → CoA + H+ + (Z,Z,Z)-7,10,13-Hexadecatrienoic Acid in the mitochondria. Hydrolysis of 7, 10, 13-Hexadecatrienoylcoa to 7, 10, 13-Hexadecatrienoic Acid (EC 3.1.2.2), encoded by ACOT7 or ACOT8 or ACOT13 or ACOT2. PMID 11755680.
- 5 CoA + 4 FAD + 5 H2O + 5 NAD+ + oleoyl-CoA → 5 acetyl-CoA + 4 FADH2 + 5 H+ + 5 NADH + octanoyl-CoA in the mitochondria. Beta Oxidation Fatty Acid (EC 4.2.1.74), encoded by ACADM or ACADS. MetaNetX MNXR99317.
- ATP + CoA + elaidate → (2E)-octadecenoyl-CoA + AMP + PPi in the cytosol. Fatty-Acid- Coenzyme A Ligase (EC 6.2.1.3), encoded by ACSL1. PMID 15292367. MetaNetX MNXR99171.
- ATP + CoA + butyrate → AMP + butyryl-CoA + PPi in the mitochondria. Fatty-Acid- Coenzyme A Ligase (Butanoate), Mitochondrial (EC 6.2.1.2), encoded by ACSM1. PMID 11470804, 3297476. MetaNetX MNXR99200.
- CoA + H2O + NAD+ + 4,8-Dimethylnonanoyl Coenzyme A → acetyl-CoA + 3 H+ + NADH + 2,6-Dimethylheptanoyl Coenzyme A in the mitochondria. Beta Oxidation of Long Chain Fatty Acid (EC 1.3.99.3), encoded by ACADM. PMID 9819701. MetaNetX MNXR99270.
- 7 CoA + 7 FAD + 7 H2O + heptadecanoyl-CoA + 7 NAD+ → 7 acetyl-CoA + 7 FADH2 + 7 H+ + 7 NADH + propanoyl-CoA in the mitochondria. Beta Oxidation of Long Chain Fatty Acid (Odd Chain) (EC 1.3.99.3), encoded by ACADM. PMID 2565344. MetaNetX MNXR99312.
- (6Z,9Z)-octadecadienoyl-CoA + 5 CoA + 3 FAD + 5 H2O + 5 NAD+ → 5 acetyl-CoA + 3 FADH2 + 5 H+ + 5 NADH + octanoyl-CoA in the mitochondria. Beta Oxidation of Fatty Acid (EC 4.2.1.74), encoded by ACADM or ACADS. MetaNetX MNXR99322.
- 5 CoA + 2 FAD + gamma-linolenoyl-CoA + 5 H2O + 5 NAD+ → 5 acetyl-CoA + 2 FADH2 + 5 H+ + 5 NADH + octanoyl-CoA in the peroxisome. Beta Oxidation of Long Chain Fatty Acid (EC 4.2.1.74), encoded by (ACAA1 and HSD17B4 and ACOX1) or (ACAA1 and EHHADH and ACOX1). MetaNetX MNXR99326.
- 3-oxo-all-cis-6,9,12,15,18-tetracosapentaenoyl-CoA + CoA + 2 H+ ⇌ acetyl-CoA + (7Z,10Z,13Z,16Z)-docosatetraenoyl-CoA in the peroxisome. Acetyl Coenzyme A C-Acyltransferase (EC 2.3.1.16), encoded by ACAA1. PMID 11734209.
- CoA + FAD + H2O + NAD+ + (7Z,10Z,13Z,16Z)-docosatetraenoyl-CoA → acetyl-CoA + arachidonyl-CoA + FADH2 + H+ + NADH in the peroxisome. Beta Oxidation of Long Chain Fatty Acid (EC 4.2.1.74), encoded by (ACAA1 and HSD17B4 and ACOX1) or (ACAA1 and EHHADH and ACOX1). MetaNetX MNXR99350.
- arachidonyl-CoA + L-carnitine → CoA + arachidonyl-carnitine in the peroxisome. Palmitoyl Coenzyme A:L-Carnitine O-Palmitoyltransferase (EC 2.3.1.21), encoded by CPT1A and CPT2. PMID 1735445, 1988962, 2355017, 6361812, 7892212. MetaNetX MNXR96400.
- H2O + (7Z,10Z,13Z,16Z)-docosatetraenoyl-CoA → CoA + H+ + adrenic acid in the peroxisome. Peroxisomal Acyl Coenzyme A Thioesterase (EC 4.1.1.65), encoded by ACOT2. PMID 10944470. MetaNetX MNXR103329.
- CoA + FAD + H2O + NAD+ + octanoyl-CoA → acetyl-CoA + FADH2 + H+ + hexanoyl-CoA + NADH in the peroxisome. Fatty Acid Beta Oxidation (C8->C6), Peroxisomal, encoded by ACAA1 and EHHADH and HSD17B4 and ACOX1. PMID 11411544.
- CoA + FAD + H2O + hexanoyl-CoA + NAD+ → acetyl-CoA + butyryl-CoA + FADH2 + H+ + NADH in the peroxisome. Fatty Acid Beta Oxidation (C6->C4), Peroxisomal, encoded by ACAA1 and EHHADH and HSD17B4 and ACOX1. PMID 11356164.
- H2O + hexanoyl-CoA → CoA + H+ + hexanoic acid in the peroxisome. Hexanoyl-CoA hydrolase, Peroxisome, encoded by ACOT8.
- CoA + eicosanoyl-CoA + FAD + H2O + NAD+ → acetyl-CoA + FADH2 + H+ + NADH + stearoyl-CoA in the mitochondria. Beta Oxidation of Long Chain Fatty Acid (EC 4.2.1.74), encoded by ACADM or ACADS. MetaNetX MNXR99336.
- CoA + FAD + H2O + NAD+ + stearoyl-CoA → acetyl-CoA + FADH2 + H+ + NADH + palmitoyl-CoA in the mitochondria. Beta Oxidation of Long Chain Fatty Acid (EC 1.3.99.3), encoded by ACADM or ACADS. PMID 2565344, 3035565. MetaNetX MNXR99313.
- 7 CoA + 7 FAD + 7 H2O + 7 NAD+ + palmitoyl-CoA → 8 acetyl-CoA + 7 FADH2 + 7 H+ + 7 NADH in the mitochondria. Beta Oxidation of Long Chain Fatty Acid (EC 1.3.99.3), encoded by ACADM or ACADS. PMID 2565344, 3035565. MetaNetX MNXR99294.
- 4 CoA + 4 FAD + 4 H2O + 4 NAD+ + palmitoyl-CoA → 4 acetyl-CoA + 4 FADH2 + 4 H+ + 4 NADH + octanoyl-CoA in the mitochondria. Beta Oxidation of Long Chain Fatty Acid (EC 4.2.1.74), encoded by ACADM or ACADS. MetaNetX MNXR99297.
- CoA + FAD + H2O + NAD+ + palmitoyl-CoA → acetyl-CoA + FADH2 + H+ + myristoyl-CoA + NADH in the mitochondria. Fatty Acid Beta Oxidation (C16->C14), Mitochondrial, encoded by ACADVL and HADHA and HADHB. PMID 20195903, 20490924, 17143551. MetaNetX MNXR99295.
- 6 CoA + 6 FAD + 6 H2O + myristoyl-CoA + 6 NAD+ → 7 acetyl-CoA + 6 FADH2 + 6 H+ + 6 NADH in the mitochondria. Beta Oxidation of Long Chain Fatty Acid (EC 1.3.99.3), encoded by ACADM or ACADS. PMID 2565344. MetaNetX MNXR99281.
- myristoyl-CoA + NADP+ ⇌ (2E)-tetradecenoyl-CoA + H+ + NADPH in the mitochondria. Trans-Tetradec-2-Enoyl Coenzyme A Reductase (EC 1.3.1.38), encoded by MECR. PMID 12654921. MetaNetX MNXR105364.
- CoA + FAD + H2O + myristoyl-CoA + NAD+ → acetyl-CoA + FADH2 + H+ + lauroyl-CoA + NADH in the mitochondria. Fatty Acid Beta Oxidation (C14->C12), Mitochondrial, encoded by ACADVL and HADHA and HADHB. PMID 20195903, 20490924, 17143551. MetaNetX MNXR99282.
- lauroyl-CoA + NADP+ ⇌ (2E)-dodecenoyl-CoA + H+ + NADPH in the mitochondria. Trans-Dodec-2-Enoyl Coenzyme A Reductase (EC 1.3.1.38), encoded by MECR. PMID 12654921. MetaNetX MNXR95373.
- CoA + FAD + H2O + lauroyl-CoA + NAD+ → acetyl-CoA + decanoyl-CoA + FADH2 + H+ + NADH in the mitochondria. Fatty Acid Beta Oxidation (C12->C10), Mitochondrial, encoded by ACADM and ECHS1 and HADH and ACAA2. PMID 20195903, 20490924, 17143551. MetaNetX MNXR99273.
- decanoyl-CoA + NADP+ ⇌ (2E)-decenoyl-CoA + H+ + NADPH in the mitochondria. Trans-Dec-2-Enoyl Coenzyme A Reductase (EC 1.3.1.38), encoded by MECR. PMID 12654921. Rhea 44963, 44960; MetaNetX MNXR95372.
- FAD + H2O + lauroyl-CoA → (S)-3-hydroxydodecanoyl-CoA + FADH2 in the mitochondria. Fatty Acid Beta Oxidation (C12->Ohc12), Mitochondrial, encoded by ACADM and ECHS1. PMID 1730577.
- (S)-3-hydroxydodecanoyl-CoA [mitochondria] ⇌ (S)-3-hydroxydodecanoyl-CoA [cytosol]. Transport of (S)-3-Hydroxydodecanoyl Coenzyme A from Mitochondria into the Cytosol, encoded by DBI. PMID 20511713, 11859412, 16908521, 8001684. MetaNetX MNXR100585.
- FAD + H2O + myristoyl-CoA → (S)-3-hydroxytetradecanoyl-CoA + FADH2 in the mitochondria. Fatty Acid Beta Oxidation (C14->C14Oh), Mitochondrial, encoded by ACADVL and HADHA. PMID 11427448.
- (S)-3-hydroxytetradecanoyl-CoA [mitochondria] ⇌ (S)-3-hydroxytetradecanoyl-CoA [cytosol]. Transport of (S)-3-Hydroxytetradecanoyl Coenzyme A from Mitochondria into the Cytosol, encoded by DBI. PMID 20511713, 11859412, 16908521, 8001684. MetaNetX MNXR100743.
- FAD + H2O + palmitoyl-CoA → FADH2 + 3-Hydroxyhexadecanoyl Coenzyme A in the mitochondria. Fatty Acid Beta Oxidation (C16->C16Oh), Mitochondrial, encoded by ACADVL and HADHA. PMID 9510849, 10657369.
- 3-Hydroxyhexadecanoyl Coenzyme A [mitochondria] ⇌ 3-Hydroxyhexadecanoyl Coenzyme A [cytosol]. Transport of 3-Hydroxyhexadecanoylcoa from Mitochondria into the Cytosol, encoded by DBI. PMID 20511713, 11859412, 16908521, 8001684. MetaNetX MNXR100586.
- FAD + H2O + stearoyl-CoA → FADH2 + (S)-3-Hydroxyoctadecanoyl Coenzyme A in the mitochondria. Fatty Acid Beta Oxidation (C18->C18Oh), Mitochondrial, encoded by ACADVL and HADHA. PMID 11751554.
- (S)-3-Hydroxyoctadecanoyl Coenzyme A [mitochondria] ⇌ (S)-3-Hydroxyoctadecanoyl Coenzyme A [cytosol]. Transport of (S)-3-Hydroxyoctadecanoyl Coenzyme A from Mitochondria into the Cytosol, encoded by DBI. PMID 20511713, 11859412, 16908521, 8001684.
- CoA + dihomo-gamma-linolenoyl-CoA + FAD + H2O + NAD+ → acetyl-CoA + FADH2 + gamma-linolenoyl-CoA + H+ + NADH in the mitochondria. Beta Oxidation of Fatty Acid (EC 4.2.1.74), encoded by ACADM or ACADS. MetaNetX MNXR99339.
- 5 CoA + gamma-linolenoyl-CoA + 5 H2O + 5 NAD+ + 2 O2 → 5 acetyl-CoA + 5 H+ + 2 H2O2 + 5 NADH + octanoyl-CoA in the mitochondria. Beta Oxidation of Fatty Acid (EC 4.2.1.74), encoded by ACADM or ACADS. MetaNetX MNXR99326.
- (8Z,11Z,14Z,17Z)-eicosatetraenoyl-CoA + CoA + FAD + H2O + NAD+ → (6Z,9Z,12Z,15Z)-octadecatetraenoyl-CoA + acetyl-CoA + FADH2 + H+ + NADH in the mitochondria. Beta Oxidation Fatty Acid (EC 4.2.1.74), encoded by ACADM or ACADS. MetaNetX MNXR99341.
- (6Z,9Z,12Z,15Z)-octadecatetraenoyl-CoA + 5 CoA + FAD + 5 H2O + 5 NAD+ → 5 acetyl-CoA + FADH2 + 5 H+ + 5 NADH + octanoyl-CoA in the mitochondria. Beta Oxidation of Fatty Acid (EC 4.2.1.74), encoded by ACADM or ACADS. MetaNetX MNXR99330.
- (6Z,9Z,12Z,15Z)-octadecatetraenoyl-CoA + CoA + FAD + H2O + NAD+ → acetyl-CoA + FADH2 + H+ + NADH + 4,7,10,13-Hexadecatetraenoyl Coenzyme A in the mitochondria. Fatty Acid Beta Oxidation (C18:4->C16:4), Mitochondrial, encoded by ACADVL and HADHA and HADHB. PMID 20195903, 20490924, 17143551.